Lysosome - Saccharolobus islandicus Y.N.15.51
KEGG pathway sin04142
Organism: Saccharolobus islandicus Y.N.15.51 (Prokaryotes > Archaea > Thermoproteota > Saccharolobus)
Genes are placed on KEGG's reference pathway by orthology. The organism may not use every step.
Class: Cellular Processes > Transport and catabolism

[Genes]
  YN1551_0450: Beta-glucuronidase [K01195; EC 3.2.1.31]
  YN1551_0471: Alpha-L-fucosidase [K01206; EC 3.2.1.51]
